Pyrimidine metabolism in an organism or community that the file does not name
Subsystem of SRR9219891.asm1 (Gibbons-Lab/2021_microbiome_course_data), a genome-scale metabolic model of an organism or community that the file does not name. It holds 8 reactions and 7 genes.
The model file names no subsystems; reactions are grouped by the subsystem or pathway that their identifiers have in BiGG, VMH, KEGG or MetaCyc, so a group may be only a fragment of its pathway.

reaction | equation | compartment | EC | gene rule | PMID
DCTPD2: DCTP deaminase | CTP + H2O + H+ -> Ammonium + UTP | cytosol | 3.5.4.13 | k141_84_161 | -
RNTR4_2 | Reduced FMN + UTP -> DUTP + FMN C17H19N4O9P + H2O | cytosol | - | k141_86_14 | -
DHPD: Dihydropyrimidinase | 5,6-dihydrouracil + H2O -> N-Carbamoyl-beta-alanine + H+ | cytosol | 3.5.2.2 | k141_61_57 | -
PYNP1: Pyrimidine-nucleoside phosphorylase (cytosine) | Cytosine + Alpha-D-Ribose 1-phosphate <-> Cytidine + Phosphate | cytosol | 2.4.2.2 | k141_76_135 | -
ITCY: ITP:cytidine 5'-phosphotransferase | Cytidine + ITP -> CMP + H+ + IDP | cytosol | 2.7.1.48 | k141_84_160 | -
PYK5: Pyruvate kinase(5) | H+ + IDP + Phosphoenolpyruvate -> ITP + Pyruvate | cytosol | 2.7.1.40 | k141_111_136 or k141_111_350 | -
URIK3: Uridine kinase (ITP:Uridine) | ITP + Uridine -> H+ + IDP + UMP | cytosol | 2.7.1.48 | k141_84_160 | -
RNTR3_2 | CTP + Reduced FMN -> DCTP + FMN C17H19N4O9P + H2O | cytosol | - | k141_86_14 | -